ABC transporters - Variovorax sp. EBFNA2
KEGG pathway vae02010
Organism: Variovorax sp. EBFNA2 (Prokaryotes > Bacteria > Betaproteobacteria > Variovorax)
The steps and any description are KEGG's general ones. This genome's genes are matched to them by orthology.
Only part of this genome's gene assignments is listed here.
Class: Environmental Information Processing > Membrane transport

## Interactions and regulation (reference wiring, genes placed by orthology)
- Key: -> activation, -| inhibition, => induced expression, =| repressed expression, --- binding, -+- dissociation, ..> indirect effect, -/- lost interaction, ... state change.
- Sulfate/Thiosulfate is linked to the complex of cysT + RZE79_16250 [cysP] (relation type not given)
- Orthophosphate is linked to the complex of pstA + pstC + pstS (relation type not given)
- Tungstate is linked to RZE79_09645 [tupA] (relation type not given)
- Nitrate/Nitrite/Cyanate is linked to ntrB (relation type not given)
- Lipopolysaccharide is linked to RZE79_03505 [wzm] (relation type not given)
- Alkanesulfonate is linked to RZE79_16385 [ssuA]/RZE79_17340 [ssuA] (relation type not given)
- L-Glutamate/L-Aspartate is linked to the complex of RZE79_03690 [gltJ] + RZE79_03685 [gltI] (relation type not given)
- Fe3+ is linked to the complex of RZE79_21910 [afuB] + RZE79_05045 [afuA]/RZE79_34570 [afuA] (relation type not given)
- Molybdate is linked to RZE79_13070 [modA] (relation type not given)
- L-Amino acid is linked to RZE79_15480 [aapQ] (relation type not given)
- Lipopolysaccharide is linked to the complex of lptB + lptG + lptF (relation type not given)
- Maltose/Maltodextrin is linked to ugpC (relation type not given)
- Betaine/Choline/L-Proline is linked to the complex of proW + proX (relation type not given)
- Galactose oligosaccharide/Cyclomaltodextrin/Maltodextrin is linked to ugpC (relation type not given)
- L-Valine/L-Leucine/L-Isoleucine is linked to the complex of RZE79_00885 [livF]/RZE79_15310 [livF]/RZE79_30930 [livF] + RZE79_24505 [livG] + RZE79_09805 [livM] group (RZE79_09805 [livM], RZE79_22505 [livM], RZE79_22550 [livM], RZE79_24510 [livM], RZE79_26645 [livM], RZE79_34690 [livM]) + RZE79_00900 [livH] group (RZE79_00900 [livH], RZE79_02045 [livH], RZE79_09035 [livH], RZE79_22760 [livH], RZE79_22825 [livH], RZE79_28280 [livH], RZE79_28790 [livH], RZE79_31695 [livH], RZE79_32015 [livH], RZE79_33730 [livH], RZE79_34685 [livH]) + RZE79_10940 [livK] (relation type not given)
- Melibiose/Raffinose/Isomaltotriose is linked to ugpC (relation type not given)
- Mannitol/D-Sorbitol is linked to ugpC (relation type not given)
- D-Methionine is linked to RZE79_23080 [metN] (relation type not given)
- Urea is linked to the complex of urtE/RZE79_34725 [urtE] + urtD + RZE79_34730 [urtC] + urtB + urtA (relation type not given)
- Sucrose/Maltose/alpha,alpha-Trehalose is linked to ugpC (relation type not given)
- Oligopeptide is linked to RZE79_30985 [oppD] (relation type not given)
- Dipeptide/Heme/5-Aminolevulinate is linked to the complex of RZE79_02220 [dppF] + RZE79_02215 [dppD] + RZE79_02210 [dppC] + RZE79_02225 [dppA] (relation type not given)
- alpha,alpha-Trehalose/Maltose is linked to ugpC (relation type not given)
- Glutathione is linked to the complex of gsiD + gsiB (relation type not given)
- Cellobiose is linked to ugpC (relation type not given)
- alpha-1,5-L-Arabinobiose/alpha-1,5-L-Arabinotriose/alpha-1,5-L-Arabinotetraose is linked to ugpC (relation type not given)
- Chitobiose is linked to ugpC (relation type not given)
- Phospholipid is linked to mlaE (relation type not given)
- D-Glucose/D-Mannose is linked to ugpC (relation type not given)
- Adenosine/Inosine/Uridine is linked to the complex of RZE79_08315 [nupC]/RZE79_15660 [nupC] + RZE79_15650 [nupA] (relation type not given)
- Fe2+/Manganese is linked to RZE79_15225 [sitB] (relation type not given)
- D-Xylose is linked to xylF (relation type not given)
- D-Galactofuranose is linked to RZE79_04730 [ytfQ] (relation type not given)
- sn-Glycerol 3-phosphate is linked to the complex of ugpE + ugpB (relation type not given)

## Genes
- RZE79_24505: ABC transporter ATP-binding protein [K01995]
- RZE79_00885: ABC transporter ATP-binding protein [K01996]
- RZE79_15310: ABC transporter ATP-binding protein [K01996]
- RZE79_30930: ABC transporter ATP-binding protein [K01996]
- RZE79_00900: branched-chain amino acid ABC transporter permease [K01997]
- RZE79_02045: branched-chain amino acid ABC transporter permease [K01997]
- RZE79_09035: branched-chain amino acid ABC transporter permease [K01997]
- RZE79_22760: branched-chain amino acid ABC transporter permease [K01997]
- RZE79_22825: branched-chain amino acid ABC transporter permease [K01997]
- RZE79_28280: branched-chain amino acid ABC transporter permease [K01997]
- RZE79_28790: branched-chain amino acid ABC transporter permease [K01997]
- RZE79_31695: branched-chain amino acid ABC transporter permease [K01997]
- RZE79_32015: branched-chain amino acid ABC transporter permease [K01997]
- RZE79_33730: branched-chain amino acid ABC transporter permease [K01997]
- RZE79_34685: branched-chain amino acid ABC transporter permease [K01997]
- RZE79_09805: branched-chain amino acid ABC transporter permease [K01998]
- RZE79_22505: branched-chain amino acid ABC transporter permease [K01998]
- RZE79_22550: branched-chain amino acid ABC transporter permease [K01998]
- RZE79_24510: ABC transporter ATP-binding protein [K01998]
- RZE79_26645: branched-chain amino acid ABC transporter permease [K01998]
- RZE79_34690: branched-chain amino acid ABC transporter permease [K01998]
- RZE79_10940: ABC transporter substrate-binding protein [K01999]
- proW (RZE79_13845): glycine betaine/proline transport system permease protein [K02001]
- proX (RZE79_13840): glycine betaine/proline transport system substrate-binding protein [K02002]
- RZE79_21910: iron ABC transporter permease [K02011]
- RZE79_05045: ABC transporter substrate-binding protein [K02012]
- RZE79_34570: ABC transporter substrate-binding protein [K02012]
- RZE79_13070: substrate-binding domain-containing protein [K02020]
- pstC (RZE79_17445): phosphate transport system permease protein [K02037]
- pstA (RZE79_17440): phosphate transport system permease protein [K02038]
- pstS (RZE79_17450): phosphate transport system substrate-binding protein [K02040]
- cysT (RZE79_16245): sulfate/thiosulfate transport system permease protein [K02046]
- RZE79_16250: sulfate ABC transporter substrate-binding protein [K02048]
- mlaE (RZE79_05410): lipid asymmetry maintenance ABC transporter permease subunit MlaE [K02066]
- RZE79_23080: ATP-binding cassette domain-containing protein [K02071]
- macB (RZE79_16220): macrolide transport system ATP-binding/permease protein [K05685; EC 7.6.2.-]
- RZE79_09645: substrate-binding domain-containing protein [K05772]
- ugpB (RZE79_06615): sn-glycerol 3-phosphate transport system substrate-binding protein [K05813]
- ugpE (RZE79_06605): sn-glycerol 3-phosphate transport system permease protein [K05815]
- rbsD (RZE79_26430): D-ribose pyranase [K06726; EC 5.4.99.62]
- lptB (RZE79_02540): lipopolysaccharide export system ATP-binding protein [K06861; EC 7.5.2.5]
- lptF (RZE79_15945): lipopolysaccharide export system permease protein [K07091]
- RZE79_03505: ABC transporter permease [K09690]
- RZE79_15480: ABC transporter permease subunit [K09970]
- RZE79_03685: transporter substrate-binding domain-containing protein [K10001]
- RZE79_03690: amino acid ABC transporter permease [K10003]
- ugpC (RZE79_05115): multiple sugar transport system ATP-binding protein [K10111; EC 7.5.2.-]
- ugpC (RZE79_25080): sn-glycerol-3-phosphate ABC transporter ATP-binding protein UgpC [K10112; EC 7.5.2.-]
- ugpC (RZE79_25855): sn-glycerol-3-phosphate ABC transporter ATP-binding protein UgpC [K10112; EC 7.5.2.-]
- xylF (RZE79_28895): D-xylose transport system substrate-binding protein [K10543]
- chvE (RZE79_04735): putative multiple sugar transport system substrate-binding protein [K10546]
- mmsB (RZE79_04745): putative multiple sugar transport system permease protein [K10547]
- mmsA (RZE79_04740): putative multiple sugar transport system ATP-binding protein [K10548; EC 7.5.2.-]
- RZE79_15225: ATP-binding cassette domain-containing protein [K11607]
- lptG (RZE79_15950): lipopolysaccharide export system permease protein [K11720]
- urtA (RZE79_13110): urea ABC transporter substrate-binding protein [K11959]
- urtB (RZE79_00805): urea ABC transporter permease subunit UrtB [K11960]
- urtB (RZE79_13115): urea ABC transporter permease subunit UrtB [K11960]
- RZE79_34730: ATP-binding cassette domain-containing protein [K11961]
- urtD (RZE79_00795): urea ABC transporter ATP-binding protein UrtD [K11962]
- urtD (RZE79_07670): urea ABC transporter ATP-binding protein UrtD [K11962]
- urtD (RZE79_13125): urea ABC transporter ATP-binding protein UrtD [K11962]
- urtE (RZE79_07675): urea ABC transporter ATP-binding subunit UrtE [K11963]
- RZE79_34725: ATP-binding cassette domain-containing protein [K11963]
- RZE79_02225: ABC transporter substrate-binding protein [K12368]
- RZE79_02210: ABC transporter permease subunit [K12370]
- RZE79_02215: ABC transporter ATP-binding protein [K12371]
- RZE79_02220: peptide ABC transporter ATP-binding protein [K12372]
- RZE79_10090: type I secretion system permease\/ATPase [K12536]
- RZE79_10095: type I secretion system permease\/ATPase [K12536]
- RZE79_26090: ATP-binding cassette domain-containing protein [K12541]
- gsiB (RZE79_16545): glutathione transport system substrate-binding protein [K13889]
- gsiD (RZE79_16555): glutathione transport system permease protein [K13891]
- RZE79_16385: sulfonate ABC transporter substrate-binding protein [K15553]
- RZE79_17340: ABC transporter substrate-binding protein [K15553]
- ntrB (RZE79_20710): nitrate/nitrite transport system permease protein [K15577]
- RZE79_30985: ABC transporter ATP-binding protein [K15583]
- cydD (RZE79_11605): ATP-binding cassette, subfamily C, bacterial CydD [K16013]
- RZE79_16400: sulfate ABC transporter substrate-binding protein [K23163]
- RZE79_04730: ABC transporter substrate-binding protein [K23508]
- RZE79_08315: ABC transporter permease [K23536]
- RZE79_15660: ABC transporter permease [K23536]
- RZE79_15650: ABC transporter ATP-binding protein [K23537]
